# Nitrogen cycle - Orbus mooreae
KEGG pathway omo01310
Organism: Orbus mooreae (Prokaryotes > Bacteria > other Gammaproteobacteria > Orbus)
Derived from the reference map by orthology, which does not show that the pathway is active here.
Class: Pathway map

Dissimilatory nitrate reduction, nitrate => ammonia (module M00530, complete in this genome)
(1) Nitrate => Nitrite. Nitrite + Acceptor + H2O <=> Nitrate + Reduced acceptor (R00798, EC 1.7.99.-). Catalysed by nitrate reductase / nitrite oxidoreductase, alpha subunit: RHO11_02430; nitrate reductase / nitrite oxidoreductase, beta subunit: narH (RHO11_02435); nitrate reductase gamma subunit: narI (RHO11_02445). Alternatively: Nitrate + Hydroquinone <=> Nitrite + Quinone + H2O (R09497, EC 1.7.5.1). Catalysed by nitrate reductase / nitrite oxidoreductase, alpha subunit: RHO11_02430; nitrate reductase / nitrite oxidoreductase, beta subunit: narH; nitrate reductase gamma subunit: narI.
(2) Nitrite => Ammonia. Ammonia + 3 NAD+ + 2 H2O <=> Nitrite + 3 NADH + 3 H+ (R00787, EC 1.7.1.15). Catalysed by nitrite reductase (NADH) large subunit: nirB (RHO11_08660); nitrite reductase (NADH) small subunit: nirD (RHO11_08665).

Modules complete in this genome
- Dissimilatory nitrate reduction, nitrate => ammonia (M00530)
